KBase model GCF_001606025.1: Arginine and proline metabolism
Organism: Psychrobacter alimentarius
22 reactions and 25 genes.
The model file names no subsystems; reactions are grouped by the subsystem or pathway that their identifiers have in BiGG, VMH, KEGG or MetaCyc, so a group may be only a fragment of its pathway.

1. trans-4-Hydroxy-L-proline 2-epimerase (rxn02360_c0), EC 5.1.1.8
   trans-4-Hydroxy-L-proline ⇌ cis-4-Hydroxy-D-proline  (cytosol)
   Genes: A3K91_RS05985

2. N2-Acetyl-L-ornithine:2-oxoglutarate aminotransferase (rxn01637_c0), EC 2.6.1.11
   2-Oxoglutarate + N-Acetylornithine ⇌ L-Glutamate + 2-Acetamido-5-oxopentanoate  (cytosol)
   Genes: A3K91_RS07030

3. ATP:L-glutamate 5-phosphotransferase (rxn00179_c0), EC 2.7.2.11
   ATP + L-Glutamate ⇌ ADP + L-Glutamyl 5-phosphate  (cytosol)
   Genes: proB [A3K91_RS04230]

4. L-glutamate-5-semialdehyde:NADP+ 5-oxidoreductase (phosphorylating) (rxn02373_c0), EC 1.2.1.41
   NADPH + H+ + L-Glutamyl 5-phosphate → NADP + Phosphate + L-Glutamate5-semialdehyde  (cytosol)
   Genes: A3K91_RS01880

5. L-glutamate 5-semialdehyde dehydratase (spontaneous) (rxn02374_c0)
   L-Glutamate5-semialdehyde → H2O + H+ + 1-Pyrroline-5-carboxylate  (cytosol)

6. Proline dehydrogenase (rxn09188_c0), EC 1.5.99.8
   FAD + L-Proline ⇌ FADH2 + 1-Pyrroline-5-carboxylate  (cytosol)
   Genes: putA [A3K91_RS05555] and A3K91_RS05560

7. L-Proline:NADP+ 5-oxidoreductase (rxn00931_c0), EC 1.5.1.2
   NADP + L-Proline ⇌ NADPH + 2 H+ + 1-Pyrroline-5-carboxylate  (cytosol)
   Genes: proC [A3K91_RS01020]

8. L-Proline:NAD+ 5-oxidoreductase (rxn00929_c0), EC 1.5.1.2
   NAD + L-Proline ⇌ NADH + 2 H+ + 1-Pyrroline-5-carboxylate  (cytosol)
   Genes: proC [A3K91_RS01020]

9. L-Glutamate 5-semialdehyde:NAD+ oxidoreductase (rxn00183_c0), EC 1.2.1.88, 1.5.1.12
   H2O + NAD + L-Glutamate5-semialdehyde → NADH + L-Glutamate + 2 H+  (cytosol)
   Genes: putA [A3K91_RS05555] and A3K91_RS05560

10. Acetyl-CoA:L-glutamate N-acetyltransferase (rxn00192_c0), EC 2.3.1.1
   Acetyl-CoA + L-Glutamate → CoA + H+ + N-Acetyl-L-glutamate  (cytosol)
   Genes: argA [A3K91_RS13360] and argJ [A3K91_RS05860]

11. N2-Acetyl-L-ornithine:L-glutamate N-acetyltransferase (rxn01636_c0), EC 2.3.1.35
   L-Glutamate + N-Acetylornithine ⇌ Ornithine + N-Acetyl-L-glutamate  (cytosol)
   Genes: argJ [A3K91_RS05860]

12. L-ornithine ammonia-lyase (cyclizing; L-proline-forming) (rxn00471_c0), EC 4.3.1.12
   Ornithine → NH3 + L-Proline  (cytosol)
   Genes: A3K91_RS10115

13. N2-Acetyl-L-ornithine amidohydrolase (rxn00469_c0), EC 3.5.1.14, 3.5.1.16
   H2O + N-Acetylornithine ⇌ Acetate + Ornithine  (cytosol)
   Genes: argE [A3K91_RS06765] and argE [A3K91_RS11415]

14. Carbamoyl-phosphate:L-ornithine carbamoyltransferase (rxn01019_c0), EC 2.1.3.3
   Ornithine + Carbamoylphosphate → Phosphate + H+ + Citrulline  (cytosol)
   Genes: argF [A3K91_RS07385]

15. L-ornithine carboxy-lyase (putrescine-forming) (rxn00470_c0), EC 4.1.1.17
   Ornithine + H+ → CO2 + Putrescine  (cytosol)

16. ATP:N-acetyl-L-glutamate 5-phosphotransferase (rxn01917_c0), EC 2.7.2.8
   ATP + N-Acetyl-L-glutamate ⇌ ADP + n-acetylglutamyl-phosphate  (cytosol)
   Genes: argB [A3K91_RS03430]

17. N-acetyl-L-glutamate-5-semialdehyde:NADP+ 5-oxidoreductase (phosphrylating) (rxn02465_c0), EC 1.2.1.38
   NADPH + H+ + n-acetylglutamyl-phosphate → NADP + Phosphate + 2-Acetamido-5-oxopentanoate  (cytosol)
   Genes: argC [A3K91_RS04240]

18. L-Arginine amidinohydrolase (rxn00394_c0), EC 3.5.3.1
   H2O + L-Arginine → Ornithine + Urea  (cytosol)
   Genes: A3K91_RS10110

19. trans-4-Hydroxy-L-proline:(acceptor) oxidoreductase (rxn02359_c0), EC 1.5.-.-
   FAD + trans-4-Hydroxy-L-proline ⇌ FADH2 + 3-Hydroxy-L-1-pyrroline-5-carboxylate  (cytosol)
   Genes: putA [A3K91_RS05555] and A3K91_RS05560

20. 4-Aminobutyraldehyde:NAD+ oxidoreductase (rxn01459_c0), EC 1.2.1.3
   H2O + NADP + 4-Aminobutanal → NADPH + 2 H+ + GABA  (cytosol)
   Genes: A3K91_RS05970 and A3K91_RS10130 and A3K91_RS05295 and A3K91_RS07725 and exaC [A3K91_RS10330] and A3K91_RS08135 and A3K91_RS06195 and A3K91_RS10080

21. 4-aminobutanal:NAD+ 1-oxidoreductase (rxn01851_c0), EC 1.2.1.-, 1.2.1.19, 1.2.1.3
   H2O + NAD + 4-Aminobutanal → NADH + 2 H+ + GABA  (cytosol)
   Genes: A3K91_RS05970 and A3K91_RS10130 and A3K91_RS05295 and exaC [A3K91_RS10330] and A3K91_RS07725 and A3K91_RS08135 and A3K91_RS06195 and A3K91_RS10080

22. Urea-1-carboxylate amidohydrolase (rxn00002_c0), EC 3.5.1.54
   H2O + 3 H+ + Allophanate → 2 CO2 + 2 NH3  (cytosol)
   Genes: pxpB [A3K91_RS06360] and A3K91_RS06365

Genes: A3K91_RS05985, proB, argA, argJ, A3K91_RS10115, putA, A3K91_RS05560, A3K91_RS07030, argB, A3K91_RS10110, proC, argE, A3K91_RS05970, A3K91_RS10130, A3K91_RS05295, A3K91_RS07725, exaC, A3K91_RS08135, A3K91_RS06195, A3K91_RS10080, A3K91_RS01880, argC, pxpB, A3K91_RS06365, argF